NT5001 (franciscozorrilla/melanie_screen_GEMs): Glycine, serine and threonine metabolism
Organism: an organism or community that the file does not name
4 reactions and 2 genes.
The model file names no subsystems; reactions are grouped by the subsystem or pathway that their identifiers have in BiGG, VMH, KEGG or MetaCyc, so a group may be only a fragment of its pathway.

1. Betaine-aldehyde dehydrogenase (BETALDHx), EC 1.2.1.8
   Betaine aldehyde + H2O + NAD+ -> Glycine betaine + 2 H+ + NADH  (cytosol)

2. Glycine-cleavage complex (GCCa), EC 1.4.4.2
   Glycine + H+ + Lipoylprotein -> CO2 + S Aminomethyldihydrolipoylprotein  (cytosol)
   Genes: NZ_AP025240_1_1211 or (NZ_AP025240_1_1211 and NZ_AP025240_1_1549)

3. Dihydrolipoamide dehydrogenase (LPD5)
   NAD+ + Dihydrolipoyl carrier protein LarG -> H+ + NADH + Lipoyl carrier protein LarG  (cytosol)
   Genes: NZ_AP025240_1_1549 or (NZ_AP025240_1_1211 and NZ_AP025240_1_1549)

4. 2-Oxobutanoate dehydrogenase, cytosolic (OBDHc)
   2-Oxobutanoate + CoA + NAD+ -> CO2 + NADH + Propanoyl-CoA  (cytosol)
   Genes: NZ_AP025240_1_1211